# Penicillin and cephalosporin biosynthesis - Deinococcus sp. D7000
KEGG pathway deid00311
Organism: Deinococcus sp. D7000 (Prokaryotes > Bacteria > Deinococcota > Deinococcus)
Genes are placed on KEGG's reference pathway by orthology. The organism may not use every step.
Only part of this genome's gene assignments is listed here.
Class: Metabolism > Biosynthesis of other secondary metabolites

Penicillins (Penams) and cephalosporins (cephems) are beta-lactam antibiotics containing 6-aminopenicillanate (6-APA) and 7-aminocephalosporanate (7-ACA) nuclei, respectively. 6-APA and 7-ACA are key intermediates for a variety of semisynthetic penicillin and cephalosporin derivatives. Penicillins are produced only by fungi, while cephalosporins (including cephamycins) are produced by fungi and bacteria. Both antibiotics are synthesized from L-2-aminoadipate, L-cysteine and L-valine through a common pathway. It starts with the condensation of these three amino acids by the non-ribosomal peptide synthetase to form the tripeptide delta-(L-2-aminoadipyl)-L-cysteinyl-D-valine (ACV). The linear ACV tripeptide is then converted to bicyclic isopenicillin N by isopenicillin N synthase, in which the beta-lactam ring is formed. Isopenicillin N is the branch point of penicillin and cephalosporin pathways.

## Reactions
Penicillin => 6-Aminopenicillanate. Penicillin + H2O <=> Carboxylate + 6-Aminopenicillanate (R02170, EC 3.5.1.11). Catalysed by penicillin G amidase: HLB42_10835.
